Organism: Mus musculus
Category: Metabolite Pathway / Metabolic

## Summary
A triglyceride (TG, triacylglycerol, TAG, or triacylglyceride) is an ester derived from glycerol and three fatty acids. Triglycerides are the main constituents of body fat in humans and other animals, as well as vegetable fat. They are also present in the blood to enable the bidirectional transference of adipose fat and blood glucose from the liver, and are a major component of human skin oils. (Wikipedia) De novo biosynthesis of triglycerides is also known as the phosphatidic acid pathway, and it is mainly associated with the liver and adipose tissue. All membrane-localized enzymes are coloured dark green in the image. First, dihydroxyacetone phosphate (or glycerone phosphate) from glycolysis is used by the cytosolic enzyme glycerol-3-phosphate dehydrogenase [NAD(+)] to synthesize sn-glycerol 3-phosphate. Second, the mitochondrial outer membrane enzyme glycerol-3-phosphate acyltransferase esterifies an acyl-group to the sn-1 position of sn-glycerol 3-phosphate to form 1-acyl-sn-glycerol 3-phosphate (lysophosphatidic acid or LPA). The next three steps are localized to the endoplasmic reticulum membrane. The enzyme 1-acyl-sn-glycerol-3-phosphate acyltransferase converts LPA into phosphatidic acid (1,2-diacyl-sn-glycerol 3-phosphate) by esterifying an acyl-group to the sn-2 position of the glycerol backbone. Next, magnesium-dependent phosphatidate phosphatase catalyzes the conversion of phosphatidic acid into diacylglycerol. Last, the enzyme diacylglycerol O-acyltransferase synthesizes triacylglycerol from diacylglycerol and a fatty acyl-CoA.

## Reactions among these elements
1. Dihydroxyacetone phosphate + NADH => Glycerol 3-phosphate + NAD; enzyme: Glycerol-3-phosphate dehydrogenase [NAD(+)], cytoplasmic (Gpd1)
2. Stearoyl-CoA + Glycerol 3-phosphate => Coenzyme A + LysoPA(18:0/0:0); enzyme: Glycerol-3-phosphate acyltransferase (Gpam), glycerol-3-phosphate acyltransferase
3. LysoPA(18:0/0:0) + Gondoyl-CoA => Coenzyme A + PA(18:0/20:1(11Z)); enzyme: 1-Acyl-sn-glycerol-3-phosphate acyltransferase (Agpat2)
4. PA(18:0/20:1(11Z)) + Water => DG(18:0/20:1(11Z)/0:0) + Phosphate; enzyme: Phosphatidate phosphatase (Lpin1)
5. DG(18:0/20:1(11Z)/0:0) + Eicosanoyl-CoA => TG(18:0/20:1(11Z)/20:0) + Coenzyme A; enzyme: Diacylglycerol O-acyltransferase

## Proteins
Glycerol-3-phosphate dehydrogenase [NAD(+)], cytoplasmic (Gpd1, P13707)

## Metabolites
Coenzyme A; DG(18:0/20:1(11Z)/0:0); Dihydroxyacetone phosphate; Eicosanoyl-CoA; Glycerol 3-phosphate; Gondoyl-CoA; Hydrogen Ion; LysoPA(18:0/0:0); NAD; NADH; PA(18:0/20:1(11Z)); Phosphate; Stearoyl-CoA; TG(18:0/20:1(11Z)/20:0); Water

## References
PMID 3027100, PMID 3755721, PMID 3015943, PMID 1721057, PMID 16682971, PMID 16141072, PMID 9299423, PMID 14656967, PMID 15367102, PMID 11792863, PMID 11138012, PMID 9789033

Pathway: De Novo Triacylglycerol Biosynthesis TG(18:0/20:1(11Z)/20:0) (SMP0133160)